Taurine and hypotaurine metabolism - Neisseria gonorrhoeae FA 1090
KEGG pathway ngo00430
Organism: Neisseria gonorrhoeae FA 1090 (Prokaryotes > Bacteria > Betaproteobacteria > Neisseria)
Projected from a reference pathway through KEGG orthologs, so not all of it need apply to this organism.
Class: Metabolism > Metabolism of other amino acids

Phosphate acetyltransferase-acetate kinase pathway, acetyl-CoA => acetate (module M00579, complete in this genome)
1. Acetyl-CoA <=> Acetyl phosphate. Acetyl-CoA + Orthophosphate <=> CoA + Acetyl phosphate (R00230, EC 2.3.1.8). Catalysed by phosphate acetyltransferase: NGO_0214.
2. Acetyl phosphate <=> Acetate. ATP + Acetate <=> ADP + Acetyl phosphate (R00315, EC 2.7.2.1). Catalysed by acetate kinase: NGO_1521, NGO_0977.

Modules complete in this genome
  Phosphate acetyltransferase-acetate kinase pathway, acetyl-CoA => acetate (M00579)
